Glutamate metabolism in an organism or community that the file does not name
Subsystem of ModelinRefCondition_sqdg181_9_c (bgoli/cbmpy-dev), a genome-scale metabolic model of an organism or community that the file does not name. It holds 6 reactions.
The model file names no subsystems; reactions are grouped by the subsystem or pathway that their identifiers have in BiGG, VMH, KEGG or MetaCyc, so a group may be only a fragment of its pathway.

1. Glutamate Decarboxylase, EC 4.1.1.15
   H+ + L-Glutamate -> CO2 + 4-Aminobutanoate  (cytosol)

2. glutamate dehydrogenase (NADP), EC 1.4.1.13, 1.4.1.3, 1.4.1.4
   H2O + NADP+ + L-Glutamate <-> H+ + NADPH + 2-Oxoglutarate + Ammonium  (cytosol)

3. glutamate synthase (NADH2), EC 1.4.1.14
   H+ + NADH + 2-Oxoglutarate + L-Glutamine -> NAD+ + 2 L-Glutamate  (cytosol)

4. glutamine synthetase, EC 6.3.1.2
   ATP + L-Glutamate + Ammonium -> ADP + H+ + Phosphate + L-Glutamine  (cytosol)

5. glutaminase, EC 1.4.1.13, 1.4.7.1, 3.5.1.2
   H2O + L-Glutamine -> L-Glutamate + Ammonium  (cytosol)

6. glutamyl-tRNA(Gln) amidotransferase, EC 6.3.5.7
   ATP + H2O + L-Glutamine + L-Glutamyl-tRNA(Gln) -> ADP + H+ + Phosphate + L-Glutamate + L-Glutaminyl-tRNA(Gln)  (cytosol)